Cardiolipin Biosynthesis CL(16:0/i-19:0/21:0/23:0) (SMP0209060)

Organism: Homo sapiens
Category: Metabolic

Summary
Cardiolipin (CL) is an important component of the inner mitochondrial membrane where it constitutes about 20% of the total lipid composition. It is essential for the optimal function of numerous enzymes that are involved in mitochondrial energy metabolism (Wikipedia). Cardiolipin biosynthesis occurs mainly in the mitochondria, but there also exists an alternative synthesis route for CDP-diacylglycerol that takes place in the endoplasmic reticulum. This second route may supplement this pathway. All membrane-localized enzymes are coloured dark green in the image. First, dihydroxyacetone phosphate (or glycerone phosphate) from glycolysis is used by the cytosolic enzyme glycerol-3-phosphate dehydrogenase [NAD(+)] to synthesize sn-glycerol 3-phosphate. Second, the mitochondrial outer membrane enzyme glycerol-3-phosphate acyltransferase esterifies an acyl-group to the sn-1 position of sn-glycerol 3-phosphate to form 1-acyl-sn-glycerol 3-phosphate (lysophosphatidic acid or LPA). Third, the enzyme 1-acyl-sn-glycerol-3-phosphate acyltransferase converts LPA into phosphatidic acid (PA or 1,2-diacyl-sn-glycerol 3-phosphate) by esterifying an acyl-group to the sn-2 position of the glycerol backbone. PA is then transferred to the inner mitochondrial membrane to continue cardiolipin synthesis. Fourth, magnesium-dependent phosphatidate cytidylyltransferase catalyzes the conversion of PA into CDP-diacylglycerol. Fifth, CDP-diacylglycerol--glycerol-3-phosphate 3-phosphatidyltransferase synthesizes phosphatidylglycerophosphate (PGP). Sixth, phosphatidylglycerophosphatase and protein-tyrosine phosphatase dephosphorylates PGP to form phosphatidylglycerol (PG). Last, cardiolipin synthase catalyzes the synthesis of cardiolipin by transferring a phosphatidyl group from a second CDP-diacylglycerol to PG. It requires a divalent metal cation cofactor.

References
PMID 16678169, PMID 21173190, PMID 22409430, PMID 18238778, PMID 16460752, PMID 24549054, PMID 7772607, PMID 14702039, PMID 17974005